SRR9222089.asm1 (Gibbons-Lab/2021_microbiome_course_data): genome-scale metabolic model of an organism or community that the file does not name
File SRR9222089.asm1.xml.gz in the GitHub repository Gibbons-Lab/2021_microbiome_course_data.
Description: This model was built with CarveMe version 1.5.1

The model has 2586 reactions, 1558 metabolites and 764 genes. Metabolites by compartment: cytosol 1038, periplasm 265, extracellular space 255.
The model file names no subsystems; reactions are grouped by the subsystem or pathway that their identifiers have in BiGG, VMH, KEGG or MetaCyc, so a group may be only a fragment of its pathway.

Subsystems (reactions, genes):
- Exchange and demand reactions: 249, 0
- Transport, Inner Membrane: 210, 83
- Transport: 153, 94
- Alternate Carbon Metabolism: 131, 112
- Cofactor and Prosthetic Group Biosynthesis: 128, 107
- Nucleotide Salvage Pathway: 109, 57
- Glycerophospholipid metabolism: 103, 12
- Transport, Outer Membrane Porin: 85, 7
- PHAs Metabolism: 74, 2
- Inorganic Ion Transport and Metabolism: 63, 57
- Reactions with no subsystem: 47, 32
- Cell Envelope Biosynthesis: 45, 32
- Transport, extracellular: 45, 28
- Transport, Outer Membrane: 44, 11
- Fatty Acid Metabolism: 42, 12
- Amino Acid Metabolism: 41, 25
- Arginine and proline metabolism: 38, 27
- Oxidative Phosphorylation: 32, 32
- Nucleotide Metabolism: 31, 12
- Glycolysis / Gluconeogenesis: 30, 50
- Murein Recycling: 29, 14
- Purine and Pyrimidine Biosynthesis: 28, 32
- Methionine Metabolism: 27, 18
- Membrane Lipid Metabolism: 26, 16
- Valine, leucine, and isoleucine metabolism: 21, 21
- Pyruvate metabolism: 21, 30
- Tyrosine, Tryptophan, and Phenylalanine Metabolism: 21, 25
- Pyrimidine metabolism: 21, 7
- Histidine metabolism: 20, 16
- Amino acids and related molecules: 20, 14
- Cofactor and Prosthetic Group Metabolism: 20, 23
- Folate Metabolism: 18, 21
- Butanoate metabolism: 17, 16
- Transport, solvent extrusion: 17, 7
- Threonine and Lysine Metabolism: 17, 25
- Cysteine Metabolism: 16, 24
- Murein Biosynthesis: 16, 10
- Citric Acid Cycle: 16, 19
- Nitrogen metabolism: 16, 11
- Pentose phosphate pathway: 15, 17
- Lipid Metabolism: 12, 7
- Glycine and Serine Metabolism: 12, 20
- ATP-driven transport: 11, 8
- Iron uptake and metabolism: 11, 9
- Starch and sucrose metabolism: 11, 7
- Xenobiotic tolerance: 11, 3
- Purine metabolism: 10, 6
- Carbohydrates and related molecules: 10, 5
- Alanine and Aspartate Metabolism: 9, 16
- Glycine, serine and threonine metabolism: 9, 11
- Valine, leucine and isoleucine degradation: 9, 10
- Nucleotides and nucleic acids: 8, 4
- Fructose and mannose metabolism: 8, 10
- Glutamate metabolism: 8, 15
- Metabolite Repair: 8, 2
- Transport, ABC system: 7, 7
- Alternate Carbon, Levulinate Metabolism: 7, 2
- Carbohydrate Metabolism: 7, 4
- Methylglyoxal Metabolism: 7, 11
- Energy Production and Conversion: 7, 5
- Nucleotides: 7, 6
- Fatty acid activation: 7, 8
- Central Metabolism: 7, 10
- Aromatic Compounds Degradation, B Ketoadipate pathway: 6, 1
- Lysine biosynthesis: 6, 4
- Secondary transporters: 6, 5
- Fatty Acid Degradation: 6, 9
- Selenoamino acid metabolism: 6, 6
- Vitamins and Cofactor Biosynthesis: 6, 3
- Redox Metabolism: 6, 7
- Aromatic Compound degradation: 6, 5
- Alternate Carbon and Nitrogen source, Amines and Polyamines Metabolism: 6, 2
- Galactose metabolism: 6, 5
- Folate biosynthesis: 6, 2
- Polyprenyl Metabolism: 6, 3
- NAD Metabolism: 6, 6
- Lipids: 5, 6
- Propanoate metabolism: 5, 7
- Transport of unknown mechanism: 5, 0
- TCA cycle: 5, 10
- Stickland Reaction: 5, 3
- Energy Metabolism: 5, 8
- Anaplerotic Reactions: 5, 5
- Sulfur metabolism: 4, 3
- Alginate biosynthesis: 4, 2
- Phenylalanine, tyrosine and tryptophan biosynthesis: 4, 4
- Heavy Metal Tolerance: 4, 2
- Glyoxylate and dicarboxylate metabolism: 4, 6
- Pyrimidine catabolism: 4, 3
- Sterol Biosynthesis: 4, 1
- Fatty acid synthesis: 4, 7
- Xylan Metabolism: 4, 2
- Amino acid metabolism: Valine, Leucine and Isoleucine biosynthesis: 3, 3
- Riboflavin metabolism: 3, 5
- Glycerolipid metabolism: 3, 7
- Vitamin B12 and protoheme metabolism: 3, 2
- Other Amino Acid Metabolism: 3, 2
- Nicotinate and nicotinamide metabolism: 3, 1
- Membrane bioenergetics: 3, 5
- Terpenoid backbone biosynthesis: 3, 3
- Glyoxylate Metabolism: 3, 3
- Respiratory chain: 3, 5
- Mannan Metabolism: 3, 1
- Inositol phosphate metabolism: 3, 2
- Vitamin B6 metabolism: 3, 2
- Glycolysis: 2, 2
- Pantothenate and CoA biosynthesis: 2, 2
- Ubiquinone and other terpenoid-quinone biosynthesis: 2, 2
- Pentose and glucuronate interconversions: 2, 4
- aminophosphonate metabolism: 2, 2
- Phosphonate and phosphinate metabolism: 2, 2
- Coenzymes and prosthetic groups: 2, 2
- Purine metabolism (De novo): 2, 2
- Tryptophan metabolism: 2, 5
- beta-Alanine metabolism: 2, 4
- ROS Detoxification: 2, 2
- One carbon pool by folate: 2, 3
- Oxidoreduction of electron transfer metabolites: 2, 4
- Lysine metabolism: 2, 1
- Glucan Metabolism: 2, 3
- Nitrite metabolism: 2, 2
- Cell Wall/Membrane/Envelope Metabolism: 2, 2
- Channel-type facilitator: 2, 6
- Biomass and maintenance functions: 2, 2
- Gluconeogenesis: 2, 2
- Inorganic polyphosphates metabolism: 2, 1
- Aminosugar metabolism: 2, 5
- 1 2 Propanediol Catabolism: 1, 0
- Alternate Carbon: 1, 1
- Benzoate degradation: 1, 0
- Urea cycle and metabolism of amino groups: 1, 2
- Cofactor and Prosthetic Group Biosynthesis, Thiamine Metabolism: 1, 0
- PHB byosynthesis: 1, 1
- Alternate Carbon, Butanediol Metabolism: 1, 2
- Pyruvate Met: 1, 1
- Vitamins & Cofactor Biosynthesis: 1, 1
- Thiamine metabolism: 1, 1
- Amino acid metabolism: Cysteine and Methionine metabolism: 1, 2
- IMP Biosynthesis: 1, 1
- Ubiquinone Biosynthesis: 1, 1
- Urea cycle/amino group metabolism: 1, 1
- ARG transport: 1, 1
- Alanine, aspartate and glutamate metabolism: 1, 1
- Cell Envelope Biosynthesis, Cellulose Metabolism: 1, 1
- Alternate Carbon and Nitrogen source, Nucleotide Metabolism: 1, 0
- Alternate Carbon and Nitrogen source, Ectoine Metabolism: 1, 1
- Pyrimidine Biosynthesis: 1, 1
- Alternate Carbon, Ascorbate and Aldarate Metabolism: 1, 1
- Methionine Salvage: 1, 0
- Methane metabolism: 1, 3
- Phosphate and sulfur: 1, 0
- Photosynthesis: 1, 1
- Cholesterol metabolism: 1, 3
- Lysine degradation: 1, 0
- Photorespiration/Glyoxylate Degredation: 1, 1
- Calvin cycle/Pentose phosphate pathway: 1, 1
- Glutathione metabolism: 1, 1
- Hydrogen production: 1, 3
- Teichoic acid biosynthesis: 1, 1
- Sulfite metabolism: 1, 0
- Citrate cycle (TCA cycle): 1, 1
- Fatty acid elongation: 1, 5
- Laminarine Metabolism: 1, 2
- Membrane Metabolism: 1, 2
- Cofactor and Prosthetic Group Biosynthesis, Terpenoid backbone biosynthesis: 1, 1
- Cofactor biosynthesis: Folate biosynthesis: 1, 1
- Other: 1, 0
- NO3 transport: 1, 1
- Porphyrin and chlorophyll metabolism: 1, 1
- Phenylalanine metabolism: 1, 0
- CoA Biosynthesis: 1, 1
- Translation: 1, 2
- Pyridoxine Metabolism: 1, 1
- Raffinose Metabolism: 1, 1
- Glycogen and sucrose metabolism: 1, 1
- FUM transport: 1, 1

Biomass reaction Biomass reaction: 0.000223 10-Formyltetrahydrofolate + 0.513689 L-Alanine + 0.000223 S-Adenosyl-L-methionine + 0.295792 L-Arginine + 0.241055 L-Asparagine + 0.241055 L-Aspartate + 54.1248 ATP + 0.005205 Calcium + 0.005205 Chloride + 0.000576 Coenzyme A + 0.0001 Co2+ + 0.133508 CTP + 0.000709 Copper + 0.09158 L-Cysteine + 0.026166 DATP + 0.027017 DCTP + 0.027017 DGTP + 0.026166 DTTP + 0.000223 Flavin adenine dinucleotide oxidized + 0.006715 Fe2+ + 0.007808 Iron (Fe3+) + 0.26316 L-Glutamine + 0.26316 L-Glutamate + 0.612638 Glycine + 0.215096 GTP + 48.6015 H2O + 0.094738 L-Histidine + 0.290529 L-Isoleucine + 0.195193 Potassium + 0.450531 L-Leucine + 0.343161 L-Lysine + 0.153686 L-Methionine + 0.008675 Magnesium + 0.000223 5,10-Methylenetetrahydrofolate + 0.000691 Manganese + 0.0001 Menaquinol 8 + 0.001831 Nicotinamide adenine dinucleotide + 0.000447 Nicotinamide adenine dinucleotide phosphate + 0.185265 L-Phenylalanine + 0.221055 L-Proline + 0.000223 Pyridoxal 5'-phosphate + 0.000223 Riboflavin C17H20N4O6 + 0.215792 L-Serine + 0.004338 Sulfate + 0.000223 5,6,7,8-Tetrahydrofolate + 0.000223 Thiamine diphosphate + 0.253687 L-Threonine + 0.056843 L-Tryptophan + 0.137896 L-Tyrosine + 0.1 Undecaprenyl-diphospho-N-acetylmuramoyl-(N-acetylglucosamine)-L-ala-D-glu-meso-2,6-diaminopimeloyl-D-ala-D-ala + 0.144104 UTP + 0.423162 L-Valine + 0.000341 Zinc => 53.95 ADP + 53.95 H+ + 53.9457 Phosphate + 0.773903 Diphosphate